Path2Models BMID000000142139: Arachidonic acid metabolism
Organism: Cronobacter sakazakii SP291
4 reactions and 3 genes.
The model assigns no subsystems; reactions are grouped by the KEGG pathway of their KEGG reaction, so a group may be only a fragment of its pathway. Arrows are two-way because the pipeline did not curate directions.

- 15(S)-HPETE(1-) + 2 glutathione ⇌ glutathione disulfide(2-) + H2O + 15(S)-HETE(1-) in the intracellular. Glutathione: 15-HPETE oxidoreductase (EC 1.11.1.9), encoded by CSSP291_10045. KEGG R07035.
- 2 glutathione + 5(S)-HPTE ⇌ glutathione disulfide(2-) + H2O + 5-hydroxy-6E,8Z,11Z,14Z-icosatetraenoate in the intracellular. Glutathione: 5-HPETE oxidoreductase (EC 1.11.1.9), encoded by CSSP291_10045. KEGG R07034.
- arachidonate + 1-acylglycerophosphocholine ⇌ a 1,2-diacyl-sn-glycero-3-phosphocholine + H2O in the intracellular. Phosphatidylcholine 2-acylhydrolase (EC 3.1.1.4), encoded by CSSP291_17315. KEGG R01317.
- H(+) + an L-amino acid + leukotriene C4 ⇌ 5-L-glutamyl amino acid + leukotriene D4 in the intracellular. (5-Glutamyl)-peptide:amino-acid 5-glutamyltransferase (EC 2.3.2.2), encoded by CSSP291_19790. KEGG R03867.

Genes: CSSP291_10045, CSSP291_17315, CSSP291_19790